One subsystem of Path2Models BMID000000142659, a genome-scale metabolic model of Escherichia coli O83:H1 (strain NRG 857C / AIEC): 29 reactions and 85 genes.
The model assigns no subsystems; reactions are grouped by the KEGG pathway of their KEGG reaction, so a group may be only a fragment of its pathway. Arrows are two-way because the pipeline did not curate directions.

- ADP + phosphate + succinyl-CoA(5-) <-> CoA + succinate(2-) + ATP in the intracellular. Succinate:CoA ligase (ADP-forming) (EC 6.2.1.4, 6.2.1.5), encoded by NRG857_03240 or NRG857_03245 or NRG857_20270 or NRG857_20275.
- H(+) + succinate(2-) + FAD <-> H(+) + FADH2 + fumarate(2-) in the intracellular. Succinate:(acceptor) oxidoreductase (EC 1.3.5.1, 1.3.99.1), encoded by NRG857_03210 or NRG857_03215 or NRG857_03220 or NRG857_03225 or NRG857_21125 or NRG857_21130 or NRG857_21135 or NRG857_21140.
- H2O + fumarate(2-) <-> (S)-malate in the intracellular. (S)-malate hydro-lyase (fumarate-forming) (EC 4.2.1.2), encoded by NRG857_08070 or NRG857_08075 or NRG857_20675 or MetaCyc_GI9V_4210_MONOMER or MetaCyc_GI9V_1635_MONOMER.
- H(+) + NADH(2-) + oxaloacetate <-> NAD(+) + (S)-malate in the intracellular. (S)-malate:NAD+ oxidoreductase (EC 1.1.1.299, 1.1.1.37, 1.1.1.38), encoded by NRG857_16015 or MetaCyc_GI9V_3244_MONOMER.
- succinyl-CoA(5-) + (S)-malate <-> (S)-malyl-CoA + succinate(2-) in the intracellular. succinyl-CoA:malate CoA-transferase (EC 2.8.3.-), encoded by NRG857_03240 or NRG857_03245 or NRG857_20270 or NRG857_20275.
- acetyl-CoA(4-) + glyoxylate <-> (S)-malyl-CoA in the intracellular. (3S)-3-carboxy-3-hydroxypropanoyl-CoA glyoxylate-lyase (acetyl-CoA-forming) (EC 4.1.3.24), no gene assigned.
- H(+) + NADH(2-) + acetoacetyl-CoA(4-) <-> (S)-3-hydroxybutanoyl-CoA(4-) + NAD(+) in the intracellular. (S)-3-Hydroxybutanoyl-CoA:NAD+ oxidoreductase (EC 1.1.1.157, 1.1.1.211, 1.1.1.35), encoded by NRG857_11850 or NRG857_19200.
- H2O + crotonoyl-CoA(4-) <-> (S)-3-hydroxybutanoyl-CoA(4-) in the intracellular. (S)-3-Hydroxybutanoyl-CoA hydro-lyase (EC 4.2.1.-, 4.2.1.116, 4.2.1.17, 4.2.1.55), encoded by NRG857_11850 or NRG857_19200 or MetaCyc_GI9V_4357_MONOMER.
- H(+) + NADH(2-) + (6R)-5,10-methylenetetrahydrofolate <-> 5-methyltetrahydrofolate(2-) + NAD(+) in the intracellular. 5-methyltetrahydrofolate:NAD+ oxidoreductase (EC 1.5.1.20), encoded by NRG857_19695 or MetaCyc_GI9V_4003_MONOMER.
- H2O + cis-aconitate(3-) <-> isocitrate(3-) in the intracellular. isocitrate hydro-lyase (cis-aconitate-forming) (EC 4.2.1.3), encoded by NRG857_00615 or NRG857_03425 or NRG857_06560.
- CO(2) + 2-oxoglutarate + NADPH <-> NADP(+) + isocitrate(3-) in the intracellular. Isocitrate:NADP+ oxidoreductase (decarboxylating) (EC 1.1.1.42), encoded by NRG857_05485.
- H(+) + 3-oxopropanoate + NADPH <-> NADP(+) + 3-hydroxypropanoate in the intracellular. 3-hydroxypropionate:NADP+ oxidoreductase (EC 1.1.1.-, 1.1.1.298), encoded by NRG857_07625 or NRG857_04885.
- (6R)-5,10-methylenetetrahydrofolate + NADP(+) <-> (6R)-5,10-methenyltetrahydrofolate + NADPH in the intracellular. 5,10-methylenetetrahydrofolate:NADP+ oxidoreductase (EC 1.5.1.5), encoded by NRG857_02510 or MetaCyc_GI9V_509_MONOMER.
- H2O + (6R)-5,10-methenyltetrahydrofolate <-> H(+) + 10-formyltetrahydrofolate(2-) in the intracellular. 5,10-Methenyltetrahydrofolate 5-hydrolase (decyclizing) (EC 3.5.4.9, 6.3.4.3), encoded by NRG857_02510 or MetaCyc_GI9V_509_MONOMER.
- ATP + formate + (6S)-5,6,7,8-tetrahydrofolate <-> 10-formyltetrahydrofolate(2-) + ADP + phosphate in the intracellular. Formate:tetrahydrofolate ligase (ADP-forming) (EC 3.5.4.9, 6.3.4.3), encoded by NRG857_09265 or NRG857_12420 or NRG857_19990.
- formate + NADP(+) <-> CO(2) + NADPH in the intracellular. formate:NADP+ oxidoreductase (EC 1.2.1.2, 1.2.1.43), encoded by NRG857_07305 or NRG857_07310 or NRG857_07315 or NRG857_19430 or NRG857_19435 or NRG857_19440 or NRG857_19445 or NRG857_20455 or NRG857_20460.
- H(+) + oxaloacetate + phosphate <-> CO(2) + H2O + phosphoenolpyruvate in the intracellular. phosphate:oxaloacetate carboxy-lyase (adding phosphate;phosphoenolpyruvate-forming) (EC 4.1.1.31), encoded by NRG857_19765 or NRG857_16845.
- H(+) + CO(2) + reduced ferredoxin + acetyl-CoA(4-) <-> CoA + oxidized ferredoxin + pyruvate in the intracellular. pyruvate:ferredoxin 2-oxidoreductase (CoA-acetylating) (EC 1.2.7.-, 1.2.7.1), encoded by NRG857_00595 or NRG857_00600 or NRG857_00605 or NRG857_03690 or NRG857_04110 or NRG857_15485 or NRG857_19740 or NRG857_20265 or NRG857_06920.
- 2 H(+) + CO(2) + 2 reduced ferredoxin + succinyl-CoA(5-) <-> CoA + 2 oxidized ferredoxin + 2-oxoglutarate in the intracellular. 2-oxoglutarate:ferredoxin oxidoreductase (decarboxylating) (EC 1.2.7.3), encoded by NRG857_00605 or NRG857_03230 or NRG857_03235 or NRG857_20255 or NRG857_20260 or NRG857_20265.
- H2O + pyruvate + ATP <-> 2 H(+) + AMP + phosphoenolpyruvate + phosphate in the intracellular. ATP:pyruvate,water phosphotransferase (EC 2.7.9.2), encoded by NRG857_08530 or NRG857_08395 or NRG857_09295 or MetaCyc_GI9V_1729_MONOMER.
- H2O + cis-aconitate(3-) <-> citrate in the intracellular. citrate hydro-lyase (cis-aconitate-forming) (EC 4.2.1.3, 4.2.1.4), encoded by NRG857_00615 or NRG857_03425 or NRG857_06560 or MetaCyc_GI9V_123_MONOMER or MetaCyc_GI9V_1337_MONOMER.
- CoA + citrate + ATP <-> acetyl-CoA(4-) + oxaloacetate + ADP + phosphate in the intracellular. acetyl-CoA:oxaloacetate C-acetyltransferase [(pro-S)-carboxymethyl-forming, ADP-phosphorylating] (EC 2.3.3.8, 4.1.3.6), encoded by NRG857_03205 or NRG857_02795 or NRG857_02800 or NRG857_02805.
- diphosphate(3-) + AMP + acetyl-CoA(4-) <-> CoA + acetate + ATP in the intracellular. Acetate:CoA ligase (AMP-forming) (EC 6.2.1.1), encoded by NRG857_20380 or MetaCyc_GI9V_4151_MONOMER.
- acetyl phosphate(2-) + ADP <-> acetate + ATP in the intracellular. ATP:acetate phosphotransferase (EC 2.7.2.1, 2.7.2.15), encoded by NRG857_11630 or MetaCyc_GI9V_2350_MONOMER or MetaCyc_GI9V_3137_MONOMER.
- CoA + acetoacetyl-CoA(4-) <-> 2 acetyl-CoA(4-) in the intracellular. Acetyl-CoA:acetyl-CoA C-acetyltransferase (EC 2.3.1.16, 2.3.1.9), encoded by NRG857_11285 or NRG857_14050.
- CoA + acetyl phosphate(2-) <-> acetyl-CoA(4-) + phosphate in the intracellular. acetyl-CoA:phosphate acetyltransferase (EC 2.3.1.8), encoded by NRG857_11635 or NRG857_12265 or MetaCyc_GI9V_2484_MONOMER or MetaCyc_GI9V_2351_MONOMER.
- H(+) + malonyl-CoA(5-) + ADP + phosphate <-> acetyl-CoA(4-) + ATP + bicarbonate in the intracellular. Acetyl-CoA:carbon-dioxide ligase (ADP-forming) (EC 6.4.1.2), encoded by NRG857_00945 or NRG857_11730 or NRG857_16110 or NRG857_16115.
- succinyl-CoA(5-) <-> (R)-methylmalonyl-CoA(5-) in the intracellular. (R)-Methylmalonyl-CoA CoA-carbonylmutase (EC 5.4.99.2), encoded by NRG857_14315.
- H2O + acryloyl-CoA(4-) <-> 3-hydroxypropanoyl-CoA(4-) in the intracellular. 3-Hydroxypropionyl-CoA hydro-lyase (EC 4.2.1.116, 4.2.1.17), encoded by NRG857_11850 or NRG857_19200.

Subsystem: Carbon fixation pathways in prokaryotes